One subsystem of AGORA2 Enterococcus faecalis TX0645, a genome-scale metabolic model of Enterococcus faecalis TX0645, version 2.01: 24 reactions and 11 genes.

- chorismate => 4-hydroxybenzoate + Pyruvate in the cytosol. Chorismate pyruvate lyase (EC 4.1.3.40), no gene assigned. MetaNetX MNXR1161.
- 4-hydroxybenzoate + all-trans-Octaprenyl diphosphate => 3-Octaprenyl-4-hydroxybenzoate + Diphosphate in the cytosol. Hydroxybenzoate octaprenyltransferase (EC 2.5.1.39), no gene assigned. MetaNetX MNXR55621.
- 3-Octaprenyl-4-hydroxybenzoate + H+ => 2-Octaprenylphenol + CO2 in the cytosol. Octaprenyl-hydroxybenzoate decarboxylase (EC 4.1.1.-), encoded by WP_002388895.1. MetaNetX MNXR3978.
- 2-Octaprenylphenol + 2 ATP + 3 H2O + NAD+ => 2-Octaprenyl-6-hydroxyphenol + 2 ADP + 3 H+ + NADH + 2 phosphate in the cytosol. 2-Octaprenylphenol hydroxylase (anaerobic), no gene assigned. MetaNetX MNXR3981.
- 2-Octaprenyl-6-hydroxyphenol + S-Adenosyl-L-methionine => 2-Octaprenyl-6-methoxyphenol + S-Adenosyl-L-homocysteine + H+ in the cytosol. 2-octaprenyl-6-hydroxyphenol methylase (EC 2.1.1.222, 2.1.1.64), no gene assigned. MetaNetX MNXR3953.
- 2-Octaprenyl-6-methoxyphenol + 2 ATP + 3 H2O + NAD+ => 2-Octaprenyl-6-methoxy-1,4-benzoquinol + 2 ADP + 3 H+ + NADH + 2 phosphate in the cytosol. 2-octaprenyl-6-methoxyphenol hydroxylase (anaerobic) (EC 1.14.13.-), no gene assigned.
- 2-Octaprenyl-6-methoxy-1,4-benzoquinol + S-Adenosyl-L-methionine => 2-Octaprenyl-3-methyl-6-methoxy- 1,4-benzoquinol + S-Adenosyl-L-homocysteine + H+ in the cytosol. 2-Octaprenyl-6-methoxy-benzoquinol methylase (EC 2.1.1.201), no gene assigned. MetaNetX MNXR69584.
- 2-Octaprenyl-3-methyl-6-methoxy- 1,4-benzoquinol + 2 ATP + 3 H2O + NAD+ => 2-Octaprenyl-3-methyl-5-hydroxy-6-methoxy-1,4-benzoquinol + 2 ADP + 3 H+ + NADH + 2 phosphate in the cytosol. 2-Octaprenyl-3-methyl-6-methoxy-1,4-benzoquinol hydroxylase (anaerobic) (EC 1.14.13.-), no gene assigned. MetaNetX MNXR69587.
- 2-Octaprenyl-3-methyl-5-hydroxy-6-methoxy-1,4-benzoquinol + S-Adenosyl-L-methionine => S-Adenosyl-L-homocysteine + H+ + Ubiquinol-8 in the cytosol. 3-Dimethylubiquinonol 3-methyltransferase (EC 2.1.1.64), no gene assigned. MetaNetX MNXR1632.
- S-Adenosyl-L-homocysteine + Menaquinol 7 + NADP+ => 2-Demethylmenaquinone 7 + S-Adenosyl-L-methionine + NADPH in the cytosol. S-adenosylmethione,2-demthylmenaquinone methyltransferase (menaquinone 7), no gene assigned. MetaNetX MNXR93929.
- 2-Demethylmenaquinone 7 + CO2 + NADH + Diphosphate => 1,4-Dihydroxy-2-naphthoate + all-trans-Heptaprenyl diphosphate + NAD+ in the cytosol. 1,4-dihydroxy-2-naphthoate polyprenyltransferase (EC 2.5.1.74), no gene assigned. MetaNetX MNXR79883.
- 1,4-Dihydroxy-2-naphthoate + all-trans-Octaprenyl diphosphate => 2-Demethylmenaquinone 8 + CO2 + H+ + Diphosphate in the cytosol. 1,4-dihydroxy-2-naphthoate octaprenyltransferase, encoded by 749510.3.1101.peg or 749510.3.2012.peg.
- 2-Demethylmenaquinone 8 + S-Adenosyl-L-methionine <=> S-Adenosyl-L-homocysteine + H+ + Menaquinone 8 in the cytosol. S-adenosylmethione:2-demthylmenaquinone methyltransferase (menaquinone 8), no gene assigned. MetaNetX MNXR68360.
- 1,4-Dihydroxy-2-naphthoate + H+ + all-trans-Octaprenyl diphosphate => 2-Demethylmenaquinol 8 + CO2 + Diphosphate in the cytosol. 1,4-dihydroxy-2-naphthoate octaprenyltransferase (EC 2.5.1.74), no gene assigned. MetaNetX MNXR55224.
- 2-Demethylmenaquinol 8 + S-Adenosyl-L-methionine => S-Adenosyl-L-homocysteine + H+ + Menaquinol 8 in the cytosol. S-adenosylmethione:2-demthylmenaquinole methyltransferase (menaquinone 8) (EC 2.1.1.163), no gene assigned. MetaNetX MNXR710.
- 2-Oxoglutarate + H+ + Isochorismate <=> 2-Succinyl-6-hydroxy-2,4-cyclohexadiene-1-carboxylate + CO2 + Pyruvate in the cytosol. 2 succinyl 6 hydroxy 2 4 cyclohexadiene 1 carboxylate synthase (EC 4.2.99.20, 2.2.1.9), no gene assigned. MetaNetX MNXR27537.
- 2-Succinyl-6-hydroxy-2,4-cyclohexadiene-1-carboxylate => H2O + o-Succinylbenzoate in the cytosol. O-succinylbenzoate-CoA synthase (EC 4.2.1.-), encoded by 749510.3.2315.peg. MetaNetX MNXR4945.
- ATP + CoA + o-Succinylbenzoate => AMP + Diphosphate + O-Succinylbenzoyl-CoA in the cytosol. o-succinylbenzoate-CoA ligase (EC 6.2.1.26), encoded by 749510.3.2311.peg. MetaNetX MNXR4944.
- H+ + O-Succinylbenzoyl-CoA => 1,4-Dihydroxy-2-naphthoyl-CoA + H2O in the cytosol. 1,4-dihydroxy-2-naphthoyl-CoA synthase, encoded by HMPREF9513_RS15600.
- 1,4-Dihydroxy-2-naphthoyl-CoA + H2O => CoA + 1,4-Dihydroxy-2-naphthoate + H+ in the cytosol. 1,4-dihydroxy-2-naphthoyl-CoA hydrolase, encoded by 749510.3.2309.peg.
- O-Succinylbenzoyl-CoA => CoA + 1,4-Dihydroxy-2-naphthoate in the cytosol. naphthoate synthase (EC 4.1.3.36), encoded by 749510.3.2310.peg. MetaNetX MNXR3857.
- chorismate <=> Isochorismate in the cytosol. isochorismate synthase (EC 5.4.99.6), encoded by 749510.3.2312.peg. MetaNetX MNXR3070.
- 2-Oxoglutarate + H+ + Isochorismate => 2-Succinyl-5-enolpyruvyl-6-hydroxy-3-cyclohexene-1-carboxylate + CO2 in the cytosol. 2-succinyl-5-enolpyruvyl-6-hydroxy-3-cyclohexene-1-carboxylic-acid synthase (EC 2.2.1.9), encoded by 749510.3.2313.peg. MetaNetX MNXR57284.
- 2-Succinyl-5-enolpyruvyl-6-hydroxy-3-cyclohexene-1-carboxylate => 2-Succinyl-6-hydroxy-2,4-cyclohexadiene-1-carboxylate + Pyruvate in the cytosol. 2-succinyl-6-hydroxy-2,4-cyclohexadiene-1-carboxylate synthase (EC 4.2.99.20), encoded by 749510.3.2314.peg. MetaNetX MNXR57288.

Subsystem: Ubiquinone and other terpenoid-quinone biosynthesis